One subsystem of AGORA2 Delftia acidovorans CCUG 274B, a genome-scale metabolic model of Delftia acidovorans CCUG 274B, version 2.01: 3 reactions and 4 genes.

reaction | equation | compartment | EC | gene rule | PMID
2-Isopentenyl-diphosphate:ATP delta2-isopentenyltransferase | ATP + Dimethylallyl diphosphate + H+ <=> Isopentenyladenosine-5-triphosphate + Diphosphate | cytosol | - | WP_016447468.1 or HMPREF9701_RS30685 | -
O-Acetyl-L-serine acetate-lyase (adding N6-substituted adenine) | O-Acetyl-L-serine + trans-Zeatin <=> Acetate + H+ + Lupinate | cytosol | - | WP_016448014.1 or WP_016450323.1 | -
2-Isopentenyl-diphosphate:ADP delta2-isopentenyltransferase | ADP + Dimethylallyl diphosphate + H+ <=> Isopnetenyladenosine-5-diphosphate + Diphosphate | cytosol | - | WP_016447468.1 or HMPREF9701_RS30685 | -

Subsystem: Zeatin biosynthesis